Linum_usitatissimum_SEED_model (dengxiao01/model_contorl): Glyoxylate and dicarboxylate metabolism
Organism: Linum usitatissimum
15 reactions and 36 genes.
The model file names no subsystems; reactions are grouped by the subsystem or pathway that their identifiers have in BiGG, VMH, KEGG or MetaCyc, so a group may be only a fragment of its pathway.

reaction | equation | compartment | EC | gene rule | PMID
hydrogen-peroxide:hydrogen-peroxide oxidoreductase | 2 H2O2 → 2 H2O + O2 | cytosol_0 | 1.11.1.21, 1.11.1.6 | Lus10012258 or Lus10030745 or Lus10016017 or Lus10013225 | -
hydrogen-peroxide:hydrogen-peroxide oxidoreductase | 2 H2O2 → 2 H2O + O2 | peroxisome_0 | 1.11.1.21, 1.11.1.6 | Lus10012258 or Lus10030745 or Lus10016017 or Lus10013225 | -
Glycolate oxygen 2 oxidoreductase x0 | O2 + Glycolate → H2O2 + Glyoxalate | peroxisome_0 | 1.1.3.15 | Lus10042495 or Lus10013171 or Lus10008133 or Lus10038144 or Lus10005590 or Lus10023302 or Lus10038507 or Lus10013725 | -
isocitrate glyoxylate lyase succinate forming x0 | D-threo-Isocitric acid ⇌ Succinate + Glyoxalate | peroxisome_0 | 4.1.3.1 | Lus10031552 or Lus10015122 | -
Formate:NAD+ oxidoreductase | NAD + Formate → NADH + CO2 | cytosol_0 | 1.17.1.9, 1.2.1.2 | Lus10014535 or Lus10032150 | -
Formate:NAD+ oxidoreductase | NAD + Formate → NADH + CO2 | mitochondria_0 | 1.17.1.9, 1.2.1.2 | Lus10014535 or Lus10032150 | -
glycine synthase | NAD + Glycine + Tetrahydrofolate → NADH + CO2 + NH3 + 5-10-Methylenetetrahydrofolate | mitochondria_0 | 1.4.4.2, 1.8.1.4, 2.1.2.10 | Lus10001441 or (Lus10017102 or Lus10032649 or Lus10043103 or Lus10037825) or (Lus10026429 or Lus10024989) or (Lus10018319 or Lus10035374 or Lus10017133 or Lus10030979) | -
glycolaldehyde:NAD+ oxidoreductase | H2O + NAD + Glycolaldehyde ⇌ NADH + 2 H+ + Glycolate | cytosol_0 | 1.2.1.21 | unknown gene | -
2-Phosphoglycolate phosphohydrolase | H2O + 2-Phosphoglycolate ⇌ Phosphate + Glycolate | cytosol_0 | 3.1.3.18 | Lus10038761 or Lus10038760 or Lus10039102 or Lus10042429 or Lus10026241 | -
2-Phosphoglycolate phosphohydrolase | H2O + 2-Phosphoglycolate ⇌ Phosphate + Glycolate | nucleus_0 | 3.1.3.18 | Lus10038761 or Lus10038760 or Lus10039102 or Lus10042429 or Lus10026241 | -
D Ribulose 1 5 bisphosphate oxygenase d0 | O2 + D-Ribulose 1,5-bisphosphate → 2 H+ + 3-Phosphoglycerate + 2-Phosphoglycolate | stroma_0 | 4.1.1.-, 4.1.1.39 | Lus10028471 or Lus10033558 or Lus10009172 or Lus10017597 | -
2-Phosphoglycolate phosphohydrolase | H2O + 2-Phosphoglycolate ⇌ Phosphate + Glycolate | stroma_0 | 3.1.3.18 | Lus10038761 or Lus10038760 or Lus10039102 or Lus10042429 or Lus10026241 | -
Glycolate oxygen 2 oxidoreductase d0 | O2 + Glycolate → H2O2 + Glyoxalate | stroma_0 | 1.1.3.15 | Lus10042495 or Lus10013171 or Lus10008133 or Lus10038144 or Lus10005590 or Lus10023302 or Lus10038507 or Lus10013725 | -
D Ribulose 1 5 bisphosphate oxygenase x0 | O2 + D-Ribulose 1,5-bisphosphate → 2 H+ + 3-Phosphoglycerate + 2-Phosphoglycolate | peroxisome_0 | 4.1.1.-, 4.1.1.39 | Lus10028471 or Lus10033558 or Lus10009172 or Lus10017597 | -
isocitrate glyoxylate lyase succinate forming | D-threo-Isocitric acid ⇌ Succinate + Glyoxalate | cytosol_0 | 4.1.3.1 | Lus10031552 or Lus10015122 | -

Genes: Lus10012258, Lus10030745, Lus10016017, Lus10013225, Lus10042495, Lus10013171, Lus10008133, Lus10038144, Lus10005590, Lus10023302, Lus10038507, Lus10013725, Lus10014535, Lus10032150, Lus10001441, Lus10017102, Lus10032649, Lus10043103, Lus10037825, Lus10026429, Lus10024989, Lus10018319, Lus10035374, Lus10017133, Lus10030979, Lus10038761, Lus10038760, Lus10039102, Lus10042429, Lus10026241, Lus10028471, Lus10033558, Lus10009172, Lus10017597, Lus10031552, Lus10015122